Chlorocyclohexane and chlorobenzene degradation in Leptospirillum ferriphilum (strain ML-04)
Subsystem of Path2Models BMID000000142241, a genome-scale metabolic model of Leptospirillum ferriphilum (strain ML-04). It holds 6 reactions and 1 gene.
The model assigns no subsystems; reactions are grouped by the KEGG pathway of their KEGG reaction, so a group may be only a fragment of its pathway. Arrows are two-way because the pipeline did not curate directions.

- H2O + trans-dienelactone <=> H(+) + maleylacetate in the intracellular. 4-carboxymethylenebut-2-en-4-olide lactonohydrolase (EC 3.1.1.45), encoded by LFML04_0096.
- H2O + 4-carboxylatomethylenebut-2-en-4-olide <=> H(+) + maleylacetate in the intracellular. 4-Carboxymethylenebut-2-en-4-olide lactonohydrolase (EC 3.1.1.45), encoded by LFML04_0096.
- H2O + 2,5-dichloro-trans-dienelactone <=> H(+) + 2,5-dichloro-4-oxohex-2-enedioate(2-) in the intracellular. 4-carboxymethylenebut-2-en-4-olide lactonohydrolase (EC 3.1.1.45), encoded by LFML04_0096.
- H2O + cis-2-chloro-4-carboxylatomethylenebut-2-en-1,4-olide <=> H(+) + 2-chloromaleylacetate in the intracellular. R05511 (EC 3.1.1.45), encoded by LFML04_0096.
- H2O + protoanemonin <=> H(+) + cis-Acetylacrylate in the intracellular. Protoanemonin lactonohydrolase (EC 3.1.1.45), encoded by LFML04_0096.
- H2O + 2,3,5-Trichlorodienelactone <=> H(+) + 2,3,5-trichloromaleylacetic acid in the intracellular. 2,3,5-trichlorodienelactone lactonohydrolase (EC 3.1.1.45), encoded by LFML04_0096.